# Metabolic pathways - Desulfurococcus amylolyticus 1221n (part 1 of 3)
KEGG pathway dka01100
Organism: Desulfurococcus amylolyticus 1221n (Prokaryotes > Archaea > Thermoproteota > Desulfurococcus)
Projected from a reference pathway through KEGG orthologs, so not all of it need apply to this organism.
Class: Pathway map

Gluconeogenesis, oxaloacetate => fructose-6P (module M00003, complete in this genome):
1. Oxaloacetate <=> Phosphoenolpyruvate. GTP + Oxaloacetate <=> GDP + Phosphoenolpyruvate + CO2 (R00431, EC 4.1.1.32). Catalysed by phosphoenolpyruvate carboxykinase (GTP): DKAM_1379. Alternatively: ITP + Oxaloacetate <=> IDP + Phosphoenolpyruvate + CO2 (R00726, EC 4.1.1.32). Catalysed by phosphoenolpyruvate carboxykinase (GTP): DKAM_1379.
2. Phosphoenolpyruvate <=> 2-Phospho-D-glycerate. 2-Phospho-D-glycerate <=> Phosphoenolpyruvate + H2O (R00658, EC 4.2.1.11). Catalysed by enolase 1/2/3: DKAM_1440.
3. 2-Phospho-D-glycerate <=> 3-Phospho-D-glycerate (R01518, EC 5.4.2.12). Catalysed by 2,3-bisphosphoglycerate-independent phosphoglycerate mutase: DKAM_0338.
4. 3-Phospho-D-glycerate <=> 3-Phospho-D-glyceroyl phosphate. ATP + 3-Phospho-D-glycerate <=> ADP + 3-Phospho-D-glyceroyl phosphate (R01512, EC 2.7.2.3). Catalysed by phosphoglycerate kinase: DKAM_0184.
5. 3-Phospho-D-glyceroyl phosphate <=> D-Glyceraldehyde 3-phosphate. D-Glyceraldehyde 3-phosphate + Orthophosphate + NAD+ <=> 3-Phospho-D-glyceroyl phosphate + NADH + H+ (R01061, EC 1.2.1.59). Catalysed by glyceraldehyde-3-phosphate dehydrogenase (NAD(P)+) (phosphorylating): DKAM_0185. Alternatively: D-Glyceraldehyde 3-phosphate + Orthophosphate + NADP+ <=> 3-Phospho-D-glyceroyl phosphate + NADPH + H+ (R01063, EC 1.2.1.59). Catalysed by glyceraldehyde-3-phosphate dehydrogenase (NAD(P)+) (phosphorylating): DKAM_0185.
6. D-Glyceraldehyde 3-phosphate <=> Glycerone phosphate (R01015, EC 5.3.1.1). Catalysed by triosephosphate isomerase (TIM): DKAM_1246.
7. Glycerone phosphate + D-Glyceraldehyde 3-phosphate <=> D-Fructose 1,6-bisphosphate. D-Fructose 1,6-bisphosphate <=> Glycerone phosphate + D-Glyceraldehyde 3-phosphate (R01068, EC 4.1.2.13). Catalysed by fructose 1,6-bisphosphate aldolase/phosphatase: DKAM_1247; fructose-bisphosphate aldolase, class I: DKAM_0616.
8. D-Fructose 1,6-bisphosphate <=> D-Fructose 6-phosphate. D-Fructose 1,6-bisphosphate + H2O <=> D-Fructose 6-phosphate + Orthophosphate (R00762, EC 3.1.3.11). Catalysed by fructose 1,6-bisphosphate aldolase/phosphatase: DKAM_1247.

Glycolysis, core module involving three-carbon compounds (module M00002, complete in this genome):
1. Glycerone phosphate <=> D-Glyceraldehyde 3-phosphate. Reaction R01015 (DKAM_1246), as in step 6 of module M00003.
2. D-Glyceraldehyde 3-phosphate <=> 3-Phospho-D-glyceroyl phosphate. Reaction R01061 (DKAM_0185), as in step 5 of module M00003. Alternatively: Reaction R01063 (DKAM_0185), as in step 5 of module M00003.
3. 3-Phospho-D-glyceroyl phosphate <=> 3-Phospho-D-glycerate. Reaction R01512 (DKAM_0184), as in step 4 of module M00003.
* Alternative to steps 2-3: D-Glyceraldehyde 3-phosphate <=> 3-Phospho-D-glycerate. D-Glyceraldehyde 3-phosphate + H2O + 2 Oxidized ferredoxin <=> 3-Phospho-D-glycerate + 2 H+ + 2 Reduced ferredoxin (R07159, EC 1.2.7.6). Catalysed by glyceraldehyde-3-phosphate dehydrogenase (ferredoxin): DKAM_0499.
4. 3-Phospho-D-glycerate <=> 2-Phospho-D-glycerate. Reaction R01518 (DKAM_0338), as in step 3 of module M00003.
5. 2-Phospho-D-glycerate <=> Phosphoenolpyruvate. Reaction R00658 (DKAM_1440), as in step 2 of module M00003.
6. Phosphoenolpyruvate <=> Pyruvate. ATP + Pyruvate <=> ADP + Phosphoenolpyruvate (R00200, EC 2.7.1.40). Catalysed by pyruvate kinase: DKAM_1243.

C5 isoprenoid biosynthesis, mevalonate pathway, archaea (module M00849, complete in this genome):
1. Acetyl-CoA <=> Acetoacetyl-CoA. 2 Acetyl-CoA <=> CoA + Acetoacetyl-CoA (R00238, EC 2.3.1.9). Catalysed by acetyl-CoA C-acetyltransferase: DKAM_0661.
2. Acetoacetyl-CoA + Acetyl-CoA <=> (S)-3-Hydroxy-3-methylglutaryl-CoA. (S)-3-Hydroxy-3-methylglutaryl-CoA + CoA <=> Acetyl-CoA + H2O + Acetoacetyl-CoA (R01978, EC 2.3.3.10). Catalysed by hydroxymethylglutaryl-CoA synthase: DKAM_0390.
3. (S)-3-Hydroxy-3-methylglutaryl-CoA => (R)-Mevalonate. (R)-Mevalonate + CoA + 2 NADP+ <=> (S)-3-Hydroxy-3-methylglutaryl-CoA + 2 NADPH + 2 H+ (R02082, EC 1.1.1.34). Catalysed by hydroxymethylglutaryl-CoA reductase (NADPH): DKAM_0388. Alternatively: (R)-Mevalonate + CoA + 2 NAD+ <=> (S)-3-Hydroxy-3-methylglutaryl-CoA + 2 NADH + 2 H+ (R02081, EC 1.1.1.88). Catalysed by hydroxymethylglutaryl-CoA reductase: DKAM_0720.
4. (R)-Mevalonate <=> (R)-5-Phosphomevalonate. ATP + (R)-Mevalonate <=> ADP + (R)-5-Phosphomevalonate (R02245, EC 2.7.1.36). Catalysed by mevalonate kinase: DKAM_0131.
5. (R)-5-Phosphomevalonate <=> trans-Anhydromevalonate 5-phosphate. (R)-5-Phosphomevalonate <=> trans-Anhydromevalonate 5-phosphate + H2O (R12894, EC 4.2.1.182). Catalysed by phosphomecalonate degydratase small subunit: DKAM_0142; phosphomecalonate degydratase large subunit: DKAM_0143.
6. trans-Anhydromevalonate 5-phosphate <=> Isopentenyl phosphate. trans-Anhydromevalonate 5-phosphate <=> Isopentenyl phosphate + CO2 (R12895, EC 4.1.1.126). Catalysed by flavin prenyltransferase: DKAM_0045; anhydromevalonate phosphate decarboxylase: DKAM_0144.
7. From the product of step 3: (R)-Mevalonate <=> (R)-Mevalonate 3-phosphate. Reaction R10779. No gene is listed for this step.
8. (R)-Mevalonate 3-phosphate <=> (R)-Mevalonate 3,5-bisphosphate. Reaction R10780. No gene is listed for this step.
9. (R)-Mevalonate 3,5-bisphosphate <=> Isopentenyl phosphate. Reaction R10781. No gene is listed for this step.
10. Isopentenyl phosphate <=> Isopentenyl diphosphate. ATP + Isopentenyl phosphate <=> ADP + Isopentenyl diphosphate (R10093, EC 2.7.4.26). Catalysed by isopentenyl phosphate kinase: DKAM_1442.
11. Isopentenyl diphosphate <=> Dimethylallyl diphosphate (R01123, EC 5.3.3.2). Catalysed by isopentenyl-diphosphate Delta-isomerase: DKAM_1356.

Pentose bisphosphate pathway (nucleoside degradation), archaea, nucleoside/NMP => 3-PGA/glycerone phosphate (module M00968, complete in this genome):
1. Uridine <=> alpha-D-Ribose 1-phosphate. Uridine + Orthophosphate <=> Uracil + alpha-D-Ribose 1-phosphate (R01876, EC 2.4.2.3). Catalysed by uridine phosphorylase: DKAM_0838.
2. New starting compound: Guanosine <=> alpha-D-Ribose 1-phosphate. Reaction R02147. No gene is listed for this step.
3. alpha-D-Ribose 1-phosphate <=> D-Ribose 1,5-bisphosphate. alpha-D-Ribose 1-phosphate + ATP <=> D-Ribose 1,5-bisphosphate + ADP (R13089, EC 2.7.1.239). Catalysed by alpha-D-ribose-1-phosphate 5-kinase (ATP): DKAM_0615.
4. New starting compound: AMP <=> D-Ribose 1,5-bisphosphate. AMP + Orthophosphate <=> Adenine + D-Ribose 1,5-bisphosphate (R10836, EC 2.4.2.57). Catalysed by AMP phosphorylase: DKAM_0158.
5. New starting compound: CMP <=> D-Ribose 1,5-bisphosphate. CMP + Orthophosphate <=> Cytosine + D-Ribose 1,5-bisphosphate (R10837, EC 2.4.2.57). Catalysed by AMP phosphorylase: DKAM_0158.
6. New starting compound: UMP <=> D-Ribose 1,5-bisphosphate. UMP + Orthophosphate <=> Uracil + D-Ribose 1,5-bisphosphate (R10838, EC 2.4.2.57). Catalysed by AMP phosphorylase: DKAM_0158.
7. D-Ribose 1,5-bisphosphate <=> D-Ribulose 1,5-bisphosphate (R10555, EC 5.3.1.29). Catalysed by ribose 1,5-bisphosphate isomerase: DKAM_0459, DKAM_0460.
8. D-Ribulose 1,5-bisphosphate <=> 3-Phospho-D-glycerate. D-Ribulose 1,5-bisphosphate + Oxygen <=> 3-Phospho-D-glycerate + 2-Phosphoglycolate (R03140, EC 4.1.1.39). Catalysed by ribulose-bisphosphate carboxylase large chain: DKAM_1140.
9. From the product of step 7: D-Ribulose 1,5-bisphosphate <=> D-Ribulose 1-phosphate. Reaction R13090. No gene is listed for this step.
10. D-Ribulose 1-phosphate <=> Glycerone phosphate. D-Ribulose 1-phosphate <=> Glycerone phosphate + Glycolaldehyde (R12696, EC 4.1.2.17). Catalysed by L-fuculose-phosphate aldolase: DKAM_0314.

Molybdenum cofactor biosynthesis, GTP => molybdenum cofactor (module M00880, complete in this genome):
1. GTP <=> (8S)-3',8-Cyclo-7,8-dihydroguanosine 5'-triphosphate. GTP + S-Adenosyl-L-methionine + Reduced acceptor <=> (8S)-3',8-Cyclo-7,8-dihydroguanosine 5'-triphosphate + 5'-Deoxyadenosine + L-Methionine + Acceptor (R09394, EC 4.1.99.22). Catalysed by GTP 3',8-cyclase: DKAM_0214.
2. (8S)-3',8-Cyclo-7,8-dihydroguanosine 5'-triphosphate <=> Precursor Z. (8S)-3',8-Cyclo-7,8-dihydroguanosine 5'-triphosphate + H2O <=> Precursor Z + Diphosphate (R11372, EC 4.6.1.17). Catalysed by cyclic pyranopterin monophosphate synthase: DKAM_0213.
3. Precursor Z <=> Molybdopterin. Precursor Z + 2 Thiocarboxy-[sulfur-carrier protein] <=> Molybdopterin + 2 Sulfur-carrier protein (R09395, EC 2.8.1.12). Catalysed by molybdopterin synthase catalytic subunit: DKAM_0211.
4. Molybdopterin <=> Adenylated molybdopterin. ATP + Molybdopterin <=> Diphosphate + Adenylated molybdopterin (R09726, EC 2.7.7.75). Catalysed by molybdopterin adenylyltransferase: DKAM_0202.
5. Adenylated molybdopterin <=> Molybdoenzyme molybdenum cofactor. Adenylated molybdopterin + Molybdate <=> Molybdoenzyme molybdenum cofactor + AMP + H2O (R09735, EC 2.10.1.1). Catalysed by molybdopterin molybdotransferase: DKAM_0502, DKAM_0715.

Thiamine biosynthesis, archaea, AIR (+ NAD+) => TMP/TPP (module M00896, complete in this genome):
1. Glycine + NAD+ <=> ADP-5-ethyl-4-methylthiazole-2-carboxylate. NAD+ + Glycine + Hydrogen sulfide <=> Nicotinamide + ADP-5-ethyl-4-methylthiazole-2-carboxylate + 3 H2O (R12026, EC 2.4.2.59). Catalysed by sulfide-dependent adenosine diphosphate thiazole synthase: DKAM_0713.
2. ADP-5-ethyl-4-methylthiazole-2-carboxylate <=> 2-(2-Carboxy-4-methylthiazol-5-yl)ethyl phosphate. Reaction R10711. No gene is listed for this step.
3. New starting compound: Aminoimidazole ribotide <=> 4-Amino-2-methyl-5-(phosphooxymethyl)pyrimidine. Aminoimidazole ribotide + S-Adenosyl-L-methionine <=> 4-Amino-2-methyl-5-(phosphooxymethyl)pyrimidine + 5'-Deoxyadenosine + L-Methionine + Formate + CO (R03472, EC 4.1.99.17). Catalysed by phosphomethylpyrimidine synthase: DKAM_0122.
4. 4-Amino-2-methyl-5-(phosphooxymethyl)pyrimidine <=> 4-Amino-5-hydroxymethyl-2-methylpyrimidine diphosphate. ATP + 4-Amino-2-methyl-5-(phosphooxymethyl)pyrimidine <=> ADP + 4-Amino-5-hydroxymethyl-2-methylpyrimidine diphosphate (R04509, EC 2.7.4.7). Catalysed by hydroxymethylpyrimidine kinase / phosphomethylpyrimidine kinase / thiamine-phosphate diphosphorylase: DKAM_0714.
5. 4-Amino-5-hydroxymethyl-2-methylpyrimidine diphosphate + 2-(2-Carboxy-4-methylthiazol-5-yl)ethyl phosphate <=> Thiamin monophosphate. 4-Amino-5-hydroxymethyl-2-methylpyrimidine diphosphate + 2-(2-Carboxy-4-methylthiazol-5-yl)ethyl phosphate <=> Thiamin monophosphate + Diphosphate + CO2 (R10712, EC 2.5.1.3). Catalysed by hydroxymethylpyrimidine kinase / phosphomethylpyrimidine kinase / thiamine-phosphate diphosphorylase: DKAM_0714.
6. Thiamin monophosphate <=> Thiamin diphosphate. ATP + Thiamin monophosphate <=> ADP + Thiamin diphosphate (R00617, EC 2.7.4.16). Catalysed by thiamine-monophosphate kinase: DKAM_0574.

Polyamine biosynthesis, arginine => agmatine => putrescine => spermidine (module M00133, complete in this genome):
1. L-Arginine <=> Agmatine. L-Arginine <=> Agmatine + CO2 (R00566, EC 4.1.1.19). Catalysed by arginine decarboxylase: DKAM_0651.
2. Agmatine <=> Putrescine. Agmatine + H2O <=> Putrescine + Urea (R01157, EC 3.5.3.11). Catalysed by agmatinase: DKAM_0053.
3. New starting compound: S-Adenosyl-L-methionine <=> S-Adenosylmethioninamine. S-Adenosyl-L-methionine + H+ <=> S-Adenosylmethioninamine + CO2 (R00178, EC 4.1.1.50). Catalysed by S-adenosylmethionine decarboxylase: DKAM_0003.
4. S-Adenosylmethioninamine + Putrescine <=> Spermidine. S-Adenosylmethioninamine + Putrescine <=> 5'-Methylthioadenosine + Spermidine (R01920, EC 2.5.1.16). Catalysed by spermidine synthase: DKAM_0303.

Glycine cleavage system (module M00621, complete in this genome):
1. Glycine + Lipoylprotein <=> [Protein]-S8-aminomethyldihydrolipoyllysine + CO2 (R03425, EC 1.4.4.2). Catalysed by glycine cleavage system P protein (glycine dehydrogenase) subunit 1: DKAM_0298; glycine cleavage system P protein (glycine dehydrogenase) subunit 2: DKAM_0297.
2. [Protein]-S8-aminomethyldihydrolipoyllysine + Tetrahydrofolate <=> Dihydrolipoylprotein + 5,10-Methylenetetrahydrofolate + Ammonia (R04125, EC 2.1.2.10). Catalysed by glycine cleavage system T protein (aminomethyltransferase): DKAM_0299.
3. Dihydrolipoylprotein <=> Lipoylprotein. Dihydrolipoylprotein + NAD+ <=> Lipoylprotein + NADH + H+ (R03815, EC 1.8.1.4). Catalysed by dihydrolipoyl dehydrogenase: DKAM_0296.
4. From the substrate of step 2: Glycine + Tetrahydrofolate <=> Ammonia + 5,10-Methylenetetrahydrofolate. Glycine + Tetrahydrofolate + NAD+ <=> 5,10-Methylenetetrahydrofolate + Ammonia + CO2 + NADH + H+ (R01221, EC 1.4.1.27). Catalysed by glycine cleavage system P protein (glycine dehydrogenase) subunit 1: DKAM_0298; glycine cleavage system P protein (glycine dehydrogenase) subunit 2: DKAM_0297; dihydrolipoyl dehydrogenase: DKAM_0296; glycine cleavage system T protein (aminomethyltransferase): DKAM_0299; glycine cleavage system H protein: DKAM_0301.

Serine biosynthesis, glycerate-3P => serine (module M00020, complete in this genome):
1. 3-Phospho-D-glycerate <=> 3-Phosphonooxypyruvate. 3-Phospho-D-glycerate + NAD+ <=> 3-Phosphonooxypyruvate + NADH + H+ (R01513, EC 1.1.1.95). Catalysed by D-3-phosphoglycerate dehydrogenase / 2-oxoglutarate reductase: DKAM_0857.
2. 3-Phosphonooxypyruvate <=> O-Phospho-L-serine. O-Phospho-L-serine + 2-Oxoglutarate <=> 3-Phosphonooxypyruvate + L-Glutamate (R04173, EC 2.6.1.52). Catalysed by phosphoserine transaminase: DKAM_0918.
3. O-Phospho-L-serine <=> L-Serine. O-Phospho-L-serine + H2O <=> L-Serine + Orthophosphate (R00582, EC 3.1.3.3). Catalysed by phosphoserine phosphatase: DKAM_0808.

C10-C20 isoprenoid biosynthesis, bacteria (module M00364, complete in this genome):
1. Dimethylallyl diphosphate + Isopentenyl diphosphate <=> Geranyl diphosphate. Dimethylallyl diphosphate + Isopentenyl diphosphate <=> Diphosphate + Geranyl diphosphate (R01658, EC 2.5.1.1). Catalysed by geranylgeranyl diphosphate synthase, type I: DKAM_1455.
2. Geranyl diphosphate + Isopentenyl diphosphate <=> trans,trans-Farnesyl diphosphate. Geranyl diphosphate + Isopentenyl diphosphate <=> Diphosphate + trans,trans-Farnesyl diphosphate (R02003, EC 2.5.1.10). Catalysed by geranylgeranyl diphosphate synthase, type I: DKAM_1455.
3. trans,trans-Farnesyl diphosphate + Isopentenyl diphosphate <=> Geranylgeranyl diphosphate. trans,trans-Farnesyl diphosphate + Isopentenyl diphosphate <=> Diphosphate + Geranylgeranyl diphosphate (R02061, EC 2.5.1.29). Catalysed by geranylgeranyl diphosphate synthase, type I: DKAM_1455.

Pentose phosphate pathway, archaea, fructose-6P => ribose-5P (module M00580, complete in this genome):
1. D-Fructose 6-phosphate <=> D-arabino-Hex-3-ulose 6-phosphate. D-arabino-Hex-3-ulose 6-phosphate <=> D-Fructose 6-phosphate (R05339, EC 5.3.1.27). Catalysed by 6-phospho-3-hexuloisomerase: DKAM_0222.
2. D-arabino-Hex-3-ulose 6-phosphate <=> D-Ribulose 5-phosphate. D-Ribulose 5-phosphate + Formaldehyde <=> D-arabino-Hex-3-ulose 6-phosphate (R05338, EC 4.1.2.43). Catalysed by 3-hexulose-6-phosphate synthase: DKAM_1456.
3. D-Ribulose 5-phosphate <=> D-Ribose 5-phosphate. D-Ribose 5-phosphate <=> D-Ribulose 5-phosphate (R01056, EC 5.3.1.6). Catalysed by ribose 5-phosphate isomerase A: DKAM_0464; ribose 5-phosphate isomerase B: DKAM_1397.

Pyruvate oxidation, pyruvate => acetyl-CoA (module M00307, complete in this genome):
1. Pyruvate + Thiamin diphosphate => 2-(alpha-Hydroxyethyl)thiamine diphosphate. Reaction R00014. No gene is listed for this step.
2. 2-(alpha-Hydroxyethyl)thiamine diphosphate + Enzyme N6-(lipoyl)lysine => [Dihydrolipoyllysine-residue acetyltransferase] S-acetyldihydrolipoyllysine + Thiamin diphosphate. Reaction R03270. No gene is listed for this step.
3. [Dihydrolipoyllysine-residue acetyltransferase] S-acetyldihydrolipoyllysine => Acetyl-CoA + Enzyme N6-(dihydrolipoyl)lysine. Reaction R02569. No gene is listed for this step.
* Alternative to steps 1-3: Pyruvate <=> Acetyl-CoA. Pyruvate + CoA + NAD+ <=> Acetyl-CoA + CO2 + NADH + H+ (R00209, EC 1.2.1.104). Catalysed by dihydrolipoyl dehydrogenase: DKAM_0296. Alternatively: 2 Reduced ferredoxin + Acetyl-CoA + CO2 + 2 H+ <=> 2 Oxidized ferredoxin + Pyruvate + CoA (R01196, EC 1.2.7.1, 1.2.7.11). Catalysed by pyruvate ferredoxin oxidoreductase alpha subunit: DKAM_0579, DKAM_1187; pyruvate ferredoxin oxidoreductase beta subunit: DKAM_0578, DKAM_1188; pyruvate ferredoxin oxidoreductase delta subunit: DKAM_0580, DKAM_1186; pyruvate ferredoxin oxidoreductase gamma subunit: DKAM_0581, DKAM_1185; 2-oxoglutarate/2-oxoacid ferredoxin oxidoreductase subunit alpha: DKAM_0535; 2-oxoglutarate/2-oxoacid ferredoxin oxidoreductase subunit beta: DKAM_0534.
4. Enzyme N6-(dihydrolipoyl)lysine <=> Enzyme N6-(lipoyl)lysine. Enzyme N6-(dihydrolipoyl)lysine + NAD+ <=> Enzyme N6-(lipoyl)lysine + NADH + H+ (R07618, EC 1.8.1.4). Catalysed by dihydrolipoyl dehydrogenase: DKAM_0296.

GDP-Man biosynthesis, Fru-6P => GDP-Man (module M01000, complete in this genome):
1. D-Fructose 6-phosphate <=> D-Mannose 6-phosphate. D-Mannose 6-phosphate <=> D-Fructose 6-phosphate (R00772, EC 5.3.1.8). Catalysed by glucose/mannose-6-phosphate isomerase: DKAM_1010.
2. D-Mannose 6-phosphate <=> D-Mannose 1-phosphate (R01818, EC 5.4.2.8). Catalysed by phosphomannomutase / phosphoglucomutase: DKAM_0012, DKAM_0110.
3. D-Mannose 1-phosphate <=> GDP-mannose. GTP + D-Mannose 1-phosphate <=> Diphosphate + GDP-mannose (R00885, EC 2.7.7.13). Catalysed by mannose-1-phosphate guanylyltransferase: DKAM_0111, DKAM_0831.

UDP-Gal biosynthesis, Gal => UDP-Gal (module M00554, complete in this genome):
1. alpha-D-Galactose <=> alpha-D-Galactose 1-phosphate. ATP + alpha-D-Galactose <=> ADP + alpha-D-Galactose 1-phosphate (R01092, EC 2.7.1.6). Catalysed by galactokinase: DKAM_0259.
2. alpha-D-Galactose 1-phosphate <=> UDP-alpha-D-galactose. UDP-glucose + alpha-D-Galactose 1-phosphate <=> D-Glucose 1-phosphate + UDP-alpha-D-galactose (R00955, EC 2.7.7.12). Catalysed by UDPglucose--hexose-1-phosphate uridylyltransferase: DKAM_0258.

Glycolysis (Embden-Meyerhof pathway), glucose => pyruvate (module M00001, partly present):
1. alpha-D-Glucose <=> alpha-D-Glucose 6-phosphate. ATP + alpha-D-Glucose <=> ADP + alpha-D-Glucose 6-phosphate (R01786, EC 2.7.1.2). Catalysed by glucokinase: DKAM_0546.
2. alpha-D-Glucose 6-phosphate <=> D-Fructose 6-phosphate (R13199, EC 5.3.1.9). Catalysed by glucose/mannose-6-phosphate isomerase: DKAM_1010.
3. D-Fructose 6-phosphate <=> D-Fructose 1,6-bisphosphate. Reaction R00756 or R05805. No gene is listed for this step.
4. D-Fructose 1,6-bisphosphate <=> Glycerone phosphate + D-Glyceraldehyde 3-phosphate. Reaction R01068 (DKAM_1247, DKAM_0616), as in step 7 of module M00003.
5. Glycerone phosphate <=> D-Glyceraldehyde 3-phosphate. Reaction R01015 (DKAM_1246), as in step 6 of module M00003.
6. D-Glyceraldehyde 3-phosphate <=> 3-Phospho-D-glyceroyl phosphate. Reaction R01061 (DKAM_0185), as in step 5 of module M00003. Alternatively: Reaction R01063 (DKAM_0185), as in step 5 of module M00003.
7. 3-Phospho-D-glyceroyl phosphate <=> 3-Phospho-D-glycerate. Reaction R01512 (DKAM_0184), as in step 4 of module M00003.
* Alternative to steps 6-7: D-Glyceraldehyde 3-phosphate <=> 3-Phospho-D-glycerate. Reaction R07159 (DKAM_0499), as in the alternative to steps 2-3 of module M00002.
8. 3-Phospho-D-glycerate <=> 2-Phospho-D-glycerate. Reaction R01518 (DKAM_0338), as in step 3 of module M00003.
9. 2-Phospho-D-glycerate <=> Phosphoenolpyruvate. Reaction R00658 (DKAM_1440), as in step 2 of module M00003.
10. Phosphoenolpyruvate <=> Pyruvate. Reaction R00200 (DKAM_1243), as in step 6 of module M00002.

De novo purine biosynthesis, PRPP + glutamine => IMP (module M00048, partly present):
1. 5-Phospho-alpha-D-ribose 1-diphosphate + L-Glutamine <=> 5-Phosphoribosylamine. 5-Phosphoribosylamine + Diphosphate + L-Glutamate <=> L-Glutamine + 5-Phospho-alpha-D-ribose 1-diphosphate + H2O (R01072, EC 2.4.2.14). Catalysed by amidophosphoribosyltransferase: DKAM_0523, DKAM_0524.
2. 5-Phosphoribosylamine <=> 5'-Phosphoribosylglycinamide. ATP + 5-Phosphoribosylamine + Glycine <=> ADP + Orthophosphate + 5'-Phosphoribosylglycinamide (R04144, EC 6.3.4.13). Catalysed by phosphoribosylamine---glycine ligase: DKAM_0525.
3. 5'-Phosphoribosylglycinamide <=> 5'-Phosphoribosyl-N-formylglycinamide. Formate + ATP + 5'-Phosphoribosylglycinamide <=> ADP + Orthophosphate + 5'-Phosphoribosyl-N-formylglycinamide (R06974, EC 6.3.1.21). Catalysed by phosphoribosylglycinamide formyltransferase 2: DKAM_0526.
4. 5'-Phosphoribosyl-N-formylglycinamide <=> 2-(Formamido)-N1-(5'-phosphoribosyl)acetamidine. ATP + 5'-Phosphoribosyl-N-formylglycinamide + L-Glutamine + H2O <=> ADP + Orthophosphate + 2-(Formamido)-N1-(5'-phosphoribosyl)acetamidine + L-Glutamate (R04463, EC 6.3.5.3). Catalysed by phosphoribosylformylglycinamidine synthase subunit PurS: DKAM_0520; phosphoribosylformylglycinamidine synthase subunit PurQ / glutaminase: DKAM_0521; phosphoribosylformylglycinamidine synthase subunit PurL: DKAM_0522.
5. 2-(Formamido)-N1-(5'-phosphoribosyl)acetamidine <=> Aminoimidazole ribotide. ATP + 2-(Formamido)-N1-(5'-phosphoribosyl)acetamidine <=> ADP + Orthophosphate + Aminoimidazole ribotide (R04208, EC 6.3.3.1). Catalysed by phosphoribosylformylglycinamidine cyclo-ligase: DKAM_0528.
6. Aminoimidazole ribotide <=> 5-Carboxyamino-1-(5-phospho-D-ribosyl)imidazole. Reaction R07404. No gene is listed for this step.
7. 5-Carboxyamino-1-(5-phospho-D-ribosyl)imidazole <=> 1-(5-Phospho-D-ribosyl)-5-amino-4-imidazolecarboxylate (R07405, EC 5.4.99.18). Catalysed by 5-(carboxyamino)imidazole ribonucleotide mutase: DKAM_0527.
8. 1-(5-Phospho-D-ribosyl)-5-amino-4-imidazolecarboxylate <=> 1-(5'-Phosphoribosyl)-5-amino-4-(N-succinocarboxamide)-imidazole. ATP + 1-(5-Phospho-D-ribosyl)-5-amino-4-imidazolecarboxylate + L-Aspartate <=> ADP + Orthophosphate + 1-(5'-Phosphoribosyl)-5-amino-4-(N-succinocarboxamide)-imidazole (R04591, EC 6.3.2.6). Catalysed by phosphoribosylaminoimidazole-succinocarboxamide synthase: DKAM_0519.
9. 1-(5'-Phosphoribosyl)-5-amino-4-(N-succinocarboxamide)-imidazole <=> 1-(5'-Phosphoribosyl)-5-amino-4-imidazolecarboxamide. 1-(5'-Phosphoribosyl)-5-amino-4-(N-succinocarboxamide)-imidazole <=> Fumarate + 1-(5'-Phosphoribosyl)-5-amino-4-imidazolecarboxamide (R04559, EC 4.3.2.2). Catalysed by adenylosuccinate lyase: DKAM_0530.
10. 1-(5'-Phosphoribosyl)-5-amino-4-imidazolecarboxamide <=> 1-(5'-Phosphoribosyl)-5-formamido-4-imidazolecarboxamide. Formate + ATP + 1-(5'-Phosphoribosyl)-5-amino-4-imidazolecarboxamide <=> ADP + Orthophosphate + 1-(5'-Phosphoribosyl)-5-formamido-4-imidazolecarboxamide (R06975, EC 6.3.4.23). Catalysed by 5-formaminoimidazole-4-carboxamide-1-(beta)-D-ribofuranosyl 5'-monophosphate synthetase: DKAM_0529, DKAM_0531.
11. 1-(5'-Phosphoribosyl)-5-formamido-4-imidazolecarboxamide <=> IMP. Reaction R01127. No gene is listed for this step.

Coenzyme A biosynthesis, archaea, 2-oxoisovalerate => 4-phosphopantoate => CoA (module M00914, partly present):
1. 3-Methyl-2-oxobutanoic acid <=> 2-Dehydropantoate. 5,10-Methylenetetrahydrofolate + 3-Methyl-2-oxobutanoic acid + H2O <=> Tetrahydrofolate + 2-Dehydropantoate (R01226, EC 2.1.2.11). Catalysed by 3-methyl-2-oxobutanoate hydroxymethyltransferase: DKAM_0341.
2. 2-Dehydropantoate <=> (R)-Pantoate. (R)-Pantoate + NADP+ <=> 2-Dehydropantoate + NADPH + H+ (R02472, EC 1.1.1.169). Catalysed by 2-dehydropantoate 2-reductase: DKAM_0342.
3. (R)-Pantoate <=> (R)-4-Phosphopantoate. ATP + (R)-Pantoate <=> ADP + (R)-4-Phosphopantoate (R09378, EC 2.7.1.169). Catalysed by pantoate kinase: DKAM_0337.
4. (R)-4-Phosphopantoate <=> D-4'-Phosphopantothenate. ATP + (R)-4-Phosphopantoate + beta-Alanine <=> AMP + Diphosphate + D-4'-Phosphopantothenate (R09379, EC 6.3.2.36). Catalysed by 4-phosphopantoate---beta-alanine ligase: DKAM_0336.
5. D-4'-Phosphopantothenate <=> (R)-4'-Phosphopantothenoyl-L-cysteine. CTP + D-4'-Phosphopantothenate + L-Cysteine <=> CMP + Diphosphate + (R)-4'-Phosphopantothenoyl-L-cysteine (R04231, EC 6.3.2.5). Catalysed by phosphopantothenoylcysteine decarboxylase / phosphopantothenate---cysteine ligase: DKAM_0332.
6. (R)-4'-Phosphopantothenoyl-L-cysteine <=> Pantetheine 4'-phosphate. (R)-4'-Phosphopantothenoyl-L-cysteine <=> Pantetheine 4'-phosphate + CO2 (R03269, EC 4.1.1.36). Catalysed by phosphopantothenoylcysteine decarboxylase / phosphopantothenate---cysteine ligase: DKAM_0332.
7. Pantetheine 4'-phosphate <=> Dephospho-CoA. Reaction R03035. No gene is listed for this step.
